Cardiolipin Biosynthesis CL(i-14:0/a-17:0/i-13:0/i-21:0) (SMP0061569, PW062521)

Organism: Homo sapiens
Category: Disease

Summary
Cardiolipin (CL) is an important component of the inner mitochondrial membrane where it constitutes about 20% of the total lipid composition. It is essential for the optimal function of numerous enzymes that are involved in mitochondrial energy metabolism. (Wikipedia) Cardiolipin biosynthesis occurs mainly in the mitochondria, but there also exists an alternative synthesis route for CDP-diacylglycerol that takes place in the endoplasmic reticulum. This second route may supplement this pathway. All membrane-localized enzymes are coloured dark green in the image. First, dihydroxyacetone phosphate (or glycerone phosphate) from glycolysis is used by the cytosolic enzyme glycerol-3-phosphate dehydrogenase [NAD(+)] to synthesize sn-glycerol 3-phosphate. Second, the mitochondrial outer membrane enzyme glycerol-3-phosphate acyltransferase esterifies an acyl-group to the sn-1 position of sn-glycerol 3-phosphate to form 1-acyl-sn-glycerol 3-phosphate (lysophosphatidic acid or LPA). Third, the enzyme 1-acyl-sn-glycerol-3-phosphate acyltransferase converts LPA into phosphatidic acid (PA or 1,2-diacyl-sn-glycerol 3-phosphate) by esterifying an acyl-group to the sn-2 position of the glycerol backbone. PA is then transferred to the inner mitochondrial membrane to continue cardiolipin synthesis. Fourth, magnesium-dependent phosphatidate cytidylyltransferase catalyzes the conversion of PA into CDP-diacylglycerol. Fifth, CDP-diacylglycerol--glycerol-3-phosphate 3-phosphatidyltransferase synthesizes phosphatidylglycerophosphate (PGP). Sixth, phosphatidylglycerophosphatase and protein-tyrosine phosphatase dephosphorylates PGP to form phosphatidylglycerol (PG). Last, cardiolipin synthase catalyzes the synthesis of cardiolipin by transferring a phosphatidyl group from a second CDP-diacylglycerol to PG. It requires a divalent metal cation cofactor. Newly synthesized cardiolipins undergo remodeling, a process carried out by the enzyme tafazzin. A mutated tafazzin gene disrupts this post-synthetic remodeling and causes Barth syndrome (BTHS), an X-linked human disease (PMID: 16973164). BTHS patients seem to lack acyl specificity and consequently, many potential cardiolipin species can exist (PMID: 16226238).

Steps
1. NADH + Dihydroxyacetone phosphate + Hydrogen Ion => NAD + Glycerol 3-phosphate; catalyst: Glycerol-3-phosphate dehydrogenase [NAD(+)], cytoplasmic (GPD1)
2. Isotetradecanoyl-CoA + Glycerol 3-phosphate => Coenzyme A + LPA(i-14:0/0:0); catalyst: Glycerol-3-phosphate acyltransferase 1, mitochondrial (GPAM)
3. LPA(i-14:0/0:0) + Anteisoheptadecanoyl-CoA => Coenzyme A + PA(i-14:0/a-17:0); catalyst: 1-acyl-sn-glycerol-3-phosphate acyltransferase epsilon (AGPAT5)
4. PA(i-14:0/a-17:0) + Cytidine triphosphate => CDP-DG(i-14:0/a-17:0) + Pyrophosphate; catalyst: Phosphatidate cytidylyltransferase 2 (CDS2); EC 2.7.7.41
5. CDP-DG(i-14:0/a-17:0) + Glycerol 3-phosphate => Cytidine monophosphate + PGP(i-14:0/a-17:0); catalyst: CDP-diacylglycerol--glycerol-3-phosphate 3-phosphatidyltransferase, mitochondrial (PGS1); EC 2.7.8.5
6. Water + PGP(i-14:0/a-17:0) => PG(i-14:0/a-17:0) + Phosphate; catalyst: Phosphatidylglycerophosphatase and protein-tyrosine phosphatase 1 (PTPMT1)
7. CDP-DG(i-13:0/i-21:0) + PG(i-14:0/a-17:0) => Cytidine monophosphate + CL(i-14:0/a-17:0/i-13:0/i-21:0); catalyst: Cardiolipin synthase (CRLS1)

Linked pathways
Glycolysis via Dihydroxyacetone phosphate

Proteins
Phosphatidate cytidylyltransferase 2 (CDS2, O95674); Cardiolipin synthase (CRLS1, Q9UJA2); CDP-diacylglycerol--glycerol-3-phosphate 3-phosphatidyltransferase, mitochondrial (PGS1, Q32NB8); Glycerol-3-phosphate acyltransferase 1, mitochondrial (GPAM, Q9HCL2); Glycerol-3-phosphate dehydrogenase [NAD(+)], cytoplasmic (GPD1, P21695); Phosphatidylglycerophosphatase and protein-tyrosine phosphatase 1 (PTPMT1, Q8WUK0); 1-acyl-sn-glycerol-3-phosphate acyltransferase epsilon (AGPAT5, Q9NUQ2)

Metabolites
Anteisoheptadecanoyl-CoA; CDP-DG(i-13:0/i-21:0); CDP-DG(i-14:0/a-17:0); CL(i-14:0/a-17:0/i-13:0/i-21:0); Coenzyme A; Cytidine monophosphate; Cytidine triphosphate; Dihydroxyacetone phosphate; Glycerol 3-phosphate; Hydrogen Ion; Isotetradecanoyl-CoA; LPA(i-14:0/0:0); NAD; NADH; PA(i-14:0/a-17:0); PG(i-14:0/a-17:0); PGP(i-14:0/a-17:0); Phosphate; Pyrophosphate; Water

References
PMID 16678169, PMID 21173190, PMID 22409430, PMID 18238778, PMID 16460752, PMID 24549054, PMID 7772607, PMID 14702039, PMID 17974005